Metabolic pathways - Desulfurispirillum indicum (part 3 of 3)
KEGG pathway din01100
Organism: Desulfurispirillum indicum (Prokaryotes > Bacteria > Chrysiogenota > Desulfurispirillum)
Derived from the reference map by orthology, which does not show that the pathway is active here.
Only part of this genome's gene assignments is listed here.

[Further reactions]
* 1-Acyl-sn-glycerol 3-phosphate <=> Phosphatidate. Phosphatidate + CoA <=> 1-Acyl-sn-glycerol 3-phosphate + Acyl-CoA (R02241, EC 2.3.1.51). Catalysed by 1-acyl-sn-glycerol-3-phosphate acyltransferase: Selin_1505.
* GMP <=> Guanosine. GMP + H2O <=> Guanosine + Orthophosphate (R01227, EC 3.1.3.5). Catalysed by 5'/3'-nucleotidase: Selin_1076.
* Phenylpyruvate <=> L-Phenylalanine. L-Phenylalanine + 2-Oxoglutarate <=> Phenylpyruvate + L-Glutamate (R00694, EC 2.6.1.1, 2.6.1.9). Catalysed by aspartate aminotransferase: Selin_0632; histidinol-phosphate aminotransferase: Selin_0722, Selin_1653.
* alpha-D-Glucose 6-phosphate <=> D-Glucose 1-phosphate. D-Glucose 1-phosphate <=> alpha-D-Glucose 6-phosphate (R00959, EC 5.4.2.2). Catalysed by phosphomannomutase / phosphoglucomutase: Selin_2216.
* Hexadecanoic acid <=> Palmitoyl-CoA. ATP + Hexadecanoic acid + CoA <=> AMP + Palmitoyl-CoA + Diphosphate (R01280, EC 6.2.1.3). Catalysed by long-chain-fatty-acid---CoA ligase: Selin_1410, Selin_1588.
* Ubiquinone + NADH + H+ => Ubiquinol + NAD+. Ubiquinone + NADH + H+ + 4 H+ <=> Ubiquinol + NAD+ + 4 H+ (R11945, EC 7.1.1.2). Catalysed by NADH-quinone oxidoreductase subunit I: Selin_0611; NADH dehydrogenase (ubiquinone) flavoprotein 2: Selin_0887.
* Plastoquinol + Oxidized plastocyanin => Plastoquinone + Reduced plastocyanin. Plastoquinol + 2 Oxidized plastocyanin + 2 H+ <=> Plastoquinone + 2 Reduced plastocyanin + 4 H+ (R03817, EC 7.1.1.6). Catalysed by cytochrome b6-f complex iron-sulfur subunit: Selin_2602.
* 2-Oxoadipate <=> Glutaryl-CoA. 2-Oxoadipate + CoA + NAD+ <=> Glutaryl-CoA + CO2 + NADH + H+ (R01933, EC 1.2.1.-). Catalysed by dihydrolipoyl dehydrogenase: Selin_0110.
* 3-Oxostearoyl-[acp] <=> (3R)-3-Hydroxyoctadecanoyl-[acyl-carrier protein]. 3-Oxostearoyl-[acp] + NADPH + H+ <=> (3R)-3-Hydroxyoctadecanoyl-[acyl-carrier protein] + NADP+ (R07763, EC 1.1.1.100). Catalysed by 3-oxoacyl-[acyl-carrier protein] reductase: Selin_0580.
* (3R)-3-Hydroxyoctadecanoyl-[acyl-carrier protein] <=> (2E)-Octadecenoyl-[acp]. (3R)-3-Hydroxyoctadecanoyl-[acyl-carrier protein] <=> (2E)-Octadecenoyl-[acp] + H2O (R07764, EC 2.3.1.-, 4.2.1.-). Catalysed by 3-hydroxyacyl-[acyl-carrier-protein] dehydratase: Selin_0491.
* CoA <=> Acyl-carrier protein. CoA + Apo-[acyl-carrier protein] <=> Adenosine 3',5'-bisphosphate + Acyl-carrier protein (R01625, EC 2.7.8.7). Catalysed by holo-[acyl-carrier protein] synthase: Selin_2330.
* Pantetheine 4'-phosphate <=> Dephospho-CoA. Dephospho-CoA + H2O <=> Pantetheine 4'-phosphate + AMP (R03036, EC 3.6.1.9). Catalysed by nucleoside triphosphate diphosphatase: Selin_1641.
* Acetoacetyl-CoA <=> (S)-3-Hydroxybutanoyl-CoA. (S)-3-Hydroxybutanoyl-CoA + NADP+ <=> Acetoacetyl-CoA + NADPH + H+ (R01976, EC 1.1.1.157). Catalysed by 3-hydroxybutyryl-CoA dehydrogenase: Selin_1398.
* Propanoyl-CoA <=> Propanoyl phosphate. Propanoyl-CoA + Orthophosphate <=> Propanoyl phosphate + CoA (R00921, EC 2.3.1.8). Catalysed by phosphate acetyltransferase: Selin_1054.
* Propanoyl-CoA <=> 2-Methylacetoacetyl-CoA. Propanoyl-CoA + Acetyl-CoA <=> CoA + 2-Methylacetoacetyl-CoA (R00927, EC 2.3.1.16). Catalysed by acetyl-CoA acyltransferase: Selin_1408.
* L-Glutamate <=> L-Glutamine. L-Glutamine + H2O <=> L-Glutamate + Ammonia (R00256, EC 3.5.1.2, 6.3.5.5). Catalysed by glutaminase: Selin_0309; carbamoyl-phosphate synthase large subunit: Selin_0159; carbamoyl-phosphate synthase small subunit: Selin_2051; phosphoribosylformylglycinamidine synthase subunit PurQ / glutaminase: Selin_1786.
* L-Glutamate <=> D-Glutamate (R00260, EC 5.1.1.3). Catalysed by glutamate racemase: Selin_0544.
* 2-Oxoglutarate <=> L-Glutamate. 2 L-Glutamate + NADP+ <=> L-Glutamine + 2-Oxoglutarate + NADPH + H+ (R00114, EC 1.4.1.13). Catalysed by glutamate synthase (NADPH) large chain: Selin_0764, Selin_1388.
* 2-Oxoglutarate <=> L-Glutamate. L-Glutamate + NAD+ + H2O <=> 2-Oxoglutarate + Ammonia + NADH + H+ (R00243, EC 1.4.1.2). Catalysed by glutamate dehydrogenase: Selin_0852.
* (4R)-4-Hydroxy-2-oxoglutarate <=> L-erythro-4-Hydroxyglutamate. L-erythro-4-Hydroxyglutamate + 2-Oxoglutarate <=> (4R)-4-Hydroxy-2-oxoglutarate + L-Glutamate (R05052, EC 2.6.1.1). Catalysed by aspartate aminotransferase: Selin_0632.
* Acetate <=> Acetyl-CoA. Acetyl-CoA + H2O <=> CoA + Acetate (R00227, EC 3.1.2.1). Catalysed by acetyl-CoA hydrolase: Selin_0775.
* Acetyl phosphate <=> Acetate. Acetyl phosphate + H2O <=> Acetate + Orthophosphate (R00317, EC 3.6.1.7). Catalysed by acylphosphatase: Selin_2509.
* Pyruvate <=> Acetyl-CoA. Pyruvate + CoA + NAD+ <=> Acetyl-CoA + CO2 + NADH + H+ (R00209, EC 1.2.1.104). Catalysed by dihydrolipoyl dehydrogenase: Selin_0110.
* Pyruvate <=> (R)-Lactate. (R)-Lactate + Acceptor <=> Pyruvate + Reduced acceptor (R00297, EC 1.1.99.6). Catalysed by D-lactate dehydrogenase: Selin_0121.
* Pyruvate <=> (R)-Lactate. (R)-Lactate + NAD+ <=> Pyruvate + NADH + H+ (R00704, EC 1.1.1.28). Catalysed by D-lactate dehydrogenase: Selin_1872.
* L-Cysteate <=> 3-Sulfopyruvate. L-Cysteate + 2-Oxoglutarate <=> 3-Sulfopyruvate + L-Glutamate (R02433, EC 2.6.1.1). Catalysed by aspartate aminotransferase: Selin_0632.
* D-Alanine <=> D-Alanyl-D-alanine. ATP + 2 D-Alanine <=> ADP + Orthophosphate + D-Alanyl-D-alanine (R01150, EC 6.3.2.4). Catalysed by D-alanine-D-alanine ligase: Selin_2266.
* 3-Sulfinylpyruvate <=> 3-Sulfino-L-alanine. 3-Sulfino-L-alanine + 2-Oxoglutarate <=> 3-Sulfinylpyruvate + L-Glutamate (R02619, EC 2.6.1.1). Catalysed by aspartate aminotransferase: Selin_0632.
* L-Cysteine + [Enzyme]-cysteine <=> [Enzyme]-S-sulfanylcysteine. [Enzyme]-cysteine + L-Cysteine <=> [Enzyme]-S-sulfanylcysteine + L-Alanine (R07460, EC 2.8.1.7). Catalysed by cysteine desulfurase: Selin_0322, Selin_0713, Selin_0947, Selin_1051.
* Mercaptopyruvate <=> L-Cysteine. L-Cysteine + 2-Oxoglutarate <=> Mercaptopyruvate + Glutamate (R00896, EC 2.6.1.1). Catalysed by aspartate aminotransferase: Selin_0632.
* Phosphoenolpyruvate <=> Pyruvate. Nucleoside triphosphate + Pyruvate <=> NDP + Phosphoenolpyruvate (R02320, EC 2.7.1.40). Catalysed by pyruvate kinase: Selin_1098.
* L-Threonine O-3-phosphate <=> D-1-Aminopropan-2-ol O-phosphate. L-Threonine O-3-phosphate <=> D-1-Aminopropan-2-ol O-phosphate + CO2 (R06530, EC 4.1.1.81). Catalysed by threonine-phosphate decarboxylase: Selin_1683.
* 2-Oxoglutarate <=> Succinyl-CoA. 2-Oxoglutarate + CoA + NAD+ <=> Succinyl-CoA + CO2 + NADH + H+ (R08549, EC 1.2.1.105). Catalysed by dihydrolipoyl dehydrogenase: Selin_0110.
* D-Glutamate <=> D-Glutamine. D-Glutamine + H2O <=> D-Glutamate + Ammonia (R01579, EC 3.5.1.2). Catalysed by glutaminase: Selin_0309; phosphoribosylformylglycinamidine synthase subunit PurQ / glutaminase: Selin_1786.
* 2-Methylpropanoyl-CoA <=> 2-Methylprop-2-enoyl-CoA. 2-Methylpropanoyl-CoA + Acceptor <=> 2-Methylprop-2-enoyl-CoA + Reduced acceptor (R02661, EC 1.3.8.1). Catalysed by butyryl-CoA dehydrogenase: Selin_1396.
* Itaconate <=> Itaconyl-CoA. ATP + Itaconate + CoA <=> ADP + Orthophosphate + Itaconyl-CoA (R02404, EC 6.2.1.5). Catalysed by succinyl-CoA synthetase alpha subunit: Selin_0304; succinyl-CoA synthetase beta subunit: Selin_0303.
* D-Fructose 6-phosphate <=> D-Fructose 1,6-bisphosphate. Diphosphate + D-Fructose 6-phosphate <=> Orthophosphate + D-Fructose 1,6-bisphosphate (R00764, EC 2.7.1.90). Catalysed by ATP-dependent phosphofructokinase / diphosphate-dependent phosphofructokinase: Selin_0862.
* GTP <=> GMP. GTP + H2O <=> GMP + Diphosphate (R00426, EC 3.6.1.9). Catalysed by nucleoside triphosphate diphosphatase: Selin_1641.
* Guanosine 3'-diphosphate 5'-triphosphate <=> Guanosine 3',5'-bis(diphosphate). Guanosine 3'-diphosphate 5'-triphosphate + H2O <=> Guanosine 3',5'-bis(diphosphate) + Orthophosphate (R03409, EC 3.6.1.11, 3.6.1.40). Catalysed by exopolyphosphatase / guanosine-5'-triphosphate,3'-diphosphate pyrophosphatase: Selin_1812.
* GDP <=> GTP. GTP + Pyruvate <=> GDP + Phosphoenolpyruvate (R00430, EC 2.7.1.40). Catalysed by pyruvate kinase: Selin_1098.
* GTP <=> 3',5'-Cyclic GMP. GTP <=> 3',5'-Cyclic GMP + Diphosphate (R00434, EC 4.6.1.1). Catalysed by adenylate cyclase: Selin_1276.
* Xanthosine 5'-phosphate <=> Xanthosine. Xanthosine 5'-phosphate + H2O <=> Xanthosine + Orthophosphate (R02719, EC 3.1.3.5). Catalysed by 5'/3'-nucleotidase: Selin_1076.
* Deoxyguanosine <=> dGMP. dGMP + H2O <=> Deoxyguanosine + Orthophosphate (R01968, EC 3.1.3.5). Catalysed by 5'/3'-nucleotidase: Selin_1076.
* ATP <=> AMP. ATP + H2O <=> AMP + Diphosphate (R00087, EC 3.6.1.9). Catalysed by nucleoside triphosphate diphosphatase: Selin_1641.
* ATP <=> 3',5'-Cyclic AMP. ATP <=> 3',5'-Cyclic AMP + Diphosphate (R00089, EC 4.6.1.1). Catalysed by adenylate cyclase: Selin_1276.
* dATP <=> dADP. dATP + Pyruvate <=> dADP + Phosphoenolpyruvate (R01138, EC 2.7.1.40). Catalysed by pyruvate kinase: Selin_1098.
* dAMP <=> Deoxyadenosine. dAMP + H2O <=> Deoxyadenosine + Orthophosphate (R02088, EC 3.1.3.5). Catalysed by 5'/3'-nucleotidase: Selin_1076.
* Dimethylallyl diphosphate <=> tRNA containing 6-isopentenyladenosine. Dimethylallyl diphosphate + tRNA adenine <=> Diphosphate + tRNA containing 6-isopentenyladenosine (R01122, EC 2.5.1.75). Catalysed by tRNA dimethylallyltransferase: Selin_2054.
* 3-Methyl-2-oxobutanoic acid <=> L-Valine. L-Valine + Pyruvate <=> 3-Methyl-2-oxobutanoic acid + L-Alanine (R01215, EC 2.6.1.66). Catalysed by alanine-synthesizing transaminase: Selin_2265.
* 2-Oxobutanoate <=> Propanoyl-CoA. 2 Oxidized ferredoxin + 2-Oxobutanoate + CoA <=> 2 Reduced ferredoxin + Propanoyl-CoA + CO2 + 2 H+ (R01199, EC 1.2.7.1). Catalysed by pyruvate ferredoxin oxidoreductase alpha subunit: Selin_1936; pyruvate ferredoxin oxidoreductase gamma subunit: Selin_1937.
* D-Fructose 1-phosphate <=> Glycerone phosphate. D-Fructose 1-phosphate <=> Glycerone phosphate + D-Glyceraldehyde (R02568, EC 4.1.2.13). Catalysed by fructose-bisphosphate aldolase, class II: Selin_0599.
* D-Mannose <=> D-Mannose 6-phosphate. Protein N(pi)-phospho-L-histidine + D-Mannose <=> Protein histidine + D-Mannose 6-phosphate (R02630, EC 2.7.1.191). Catalysed by mannose PTS system EIIA component: Selin_1893; mannose PTS system EIIAB component: Selin_1894; mannose PTS system EIIC component: Selin_1895; mannose PTS system EIID component: Selin_1896.
* CTP <=> CMP. CTP + H2O <=> CMP + Diphosphate (R00515, EC 3.6.1.9). Catalysed by nucleoside triphosphate diphosphatase: Selin_1641.
* CMP <=> Cytidine. CMP + H2O <=> Cytidine + Orthophosphate (R00511, EC 3.1.3.5). Catalysed by 5'/3'-nucleotidase: Selin_1076.
* L-Serine <=> 5,10-Methylenetetrahydromethanopterin. L-Serine + 5,6,7,8-Tetrahydromethanopterin <=> 5,10-Methylenetetrahydromethanopterin + Glycine + H2O (R09099, EC 2.1.2.1). Catalysed by glycine hydroxymethyltransferase: Selin_1095.
* alpha-D-Ribose 1-phosphate <=> D-Ribose 5-phosphate (R01057, EC 5.4.2.2). Catalysed by phosphomannomutase / phosphoglucomutase: Selin_2216.
* UMP <=> UTP. UTP + H2O <=> UMP + Diphosphate (R00662, EC 3.6.1.9). Catalysed by nucleoside triphosphate diphosphatase: Selin_1641.
* UMP <=> Uridine. UMP + H2O <=> Uridine + Orthophosphate (R00963, EC 3.1.3.5). Catalysed by 5'/3'-nucleotidase: Selin_1076.
* 2-Polyprenyl-6-methoxy-1,4-benzoquinone <=> 2-Polyprenyl-3-methyl-6-methoxy-1,4-benzoquinone. 2-Polyprenyl-6-methoxy-1,4-benzoquinone + S-Adenosyl-L-methionine <=> 2-Polyprenyl-3-methyl-6-methoxy-1,4-benzoquinone + S-Adenosyl-L-homocysteine (R08774). Catalysed by demethylmenaquinone methyltransferase / 2-methoxy-6-polyprenyl-1,4-benzoquinol methylase: Selin_1324.
* Links Ubiquinol and Ubiquinone. 2 Ubiquinol + Oxygen + 4 H+ <=> 2 Ubiquinone + 2 H2O + 4 H+ (R11325, EC 7.1.1.7). Catalysed by cytochrome bd ubiquinol oxidase subunit II: Selin_0807.
* meso-2,6-Diaminoheptanedioate <=> UDP-N-acetylmuramoyl-L-alanyl-gamma-D-glutamyl-meso-2,6-diaminopimelate. ATP + UDP-N-acetylmuramoyl-L-alanyl-D-glutamate + meso-2,6-Diaminoheptanedioate <=> ADP + Orthophosphate + UDP-N-acetylmuramoyl-L-alanyl-gamma-D-glutamyl-meso-2,6-diaminopimelate (R02788, EC 6.3.2.13). Catalysed by UDP-N-acetylmuramoyl-L-alanyl-D-glutamate--2,6-diaminopimelate ligase: Selin_2046.
* UDP-N-acetylmuramoyl-L-alanyl-D-glutamyl-6-carboxy-L-lysyl-D-alanyl-D-alanine <=> Undecaprenyl-diphospho-N-acetylmuramoyl-L-alanyl-D-glutamyl-meso-2,6-diaminopimeloyl-D-alanyl-D-alanine. UDP-N-acetylmuramoyl-L-alanyl-D-glutamyl-6-carboxy-L-lysyl-D-alanyl-D-alanine + di-trans,poly-cis-Undecaprenyl phosphate <=> UMP + Undecaprenyl-diphospho-N-acetylmuramoyl-L-alanyl-D-glutamyl-meso-2,6-diaminopimeloyl-D-alanyl-D-alanine (R05630, EC 2.7.8.13). Catalysed by phospho-N-acetylmuramoyl-pentapeptide-transferase: Selin_0428.
* Undecaprenyl-diphospho-N-acetylmuramoyl-L-alanyl-D-glutamyl-meso-2,6-diaminopimeloyl-D-alanyl-D-alanine <=> Undecaprenyl-diphospho-N-acetylmuramoyl-(N-acetylglucosamine)-L-alanyl-D-glutamyl-meso-2,6-diaminopimeloyl-D-alanyl-D-alanine. Undecaprenyl-diphospho-N-acetylmuramoyl-L-alanyl-D-glutamyl-meso-2,6-diaminopimeloyl-D-alanyl-D-alanine + UDP-N-acetyl-alpha-D-glucosamine <=> Undecaprenyl-diphospho-N-acetylmuramoyl-(N-acetylglucosamine)-L-alanyl-D-glutamyl-meso-2,6-diaminopimeloyl-D-alanyl-D-alanine + UDP (R05032, EC 2.4.1.227). Catalysed by UDP-N-acetylglucosamine--N-acetylmuramyl-(pentapeptide) pyrophosphoryl-undecaprenol N-acetylglucosamine transferase: Selin_0431.
* UDP-glucose <=> D-Glucose 1-phosphate. UDP-glucose + H2O <=> UMP + D-Glucose 1-phosphate (R00287, EC 3.6.1.9). Catalysed by nucleoside triphosphate diphosphatase: Selin_1641.
* Cobamide coenzyme <=> Adenosyl cobinamide phosphate. Cobamide coenzyme + H2O <=> Adenosyl cobinamide phosphate + alpha-Ribazole (R12857). Catalysed by adenosylcobalamin phosphodiesterase: Selin_2103.
* Nicotinate D-ribonucleotide <=> Deamino-NAD+. Deamino-NAD+ + H2O <=> AMP + Nicotinate D-ribonucleotide (R03004, EC 3.6.1.9). Catalysed by nucleoside triphosphate diphosphatase: Selin_1641.
* Nicotinate D-ribonucleotide <=> Nicotinate D-ribonucleoside. Nicotinate D-ribonucleotide + H2O <=> Nicotinate D-ribonucleoside + Orthophosphate (R03346, EC 3.1.3.5). Catalysed by 5'/3'-nucleotidase: Selin_1076.
* dGDP <=> dGTP. dGTP + Pyruvate <=> dGDP + Phosphoenolpyruvate (R01858, EC 2.7.1.40). Catalysed by pyruvate kinase: Selin_1098.
* L-Alanine <=> D-Alanine (R00401, EC 5.1.1.1). Catalysed by alanine racemase: Selin_0699.
* Formylmethanofuran <=> Formate. Formylmethanofuran + H2O <=> Formate + Methanofuran (R08060, EC 1.2.7.12). Catalysed by formylmethanofuran dehydrogenase subunit E: Selin_2190.
* Formate <=> CO2. Formate + NAD+ <=> H+ + CO2 + NADH (R00519, EC 1.17.1.9). Catalysed by formate dehydrogenase iron-sulfur subunit: Selin_1551.
* dTTP <=> dTMP. dTTP + H2O <=> dTMP + Diphosphate (R11323, EC 3.6.1.9). Catalysed by nucleoside triphosphate diphosphatase: Selin_1641.
* Thymidine <=> dTMP. dTMP + H2O <=> Thymidine + Orthophosphate (R01569, EC 3.1.3.5). Catalysed by 5'/3'-nucleotidase: Selin_1076.
* 3-Oxopimeloyl-CoA <=> Glutaryl-CoA. 3-Oxopimeloyl-CoA + CoA <=> Glutaryl-CoA + Acetyl-CoA (R05586, EC 2.3.1.16). Catalysed by acetyl-CoA acyltransferase: Selin_1408.
* HCO3- <=> CO2. HCO3- + H+ <=> CO2 + H2O (R10092, EC 4.2.1.1). Catalysed by carbonic anhydrase: Selin_2257, Selin_2355.
* Propanoate <=> Propanoyl phosphate. ATP + Propanoate <=> ADP + Propanoyl phosphate (R01353, EC 2.7.2.1). Catalysed by acetate kinase: Selin_1055.
* D-Tagatose 6-phosphate <=> D-Tagatose 1,6-bisphosphate. D-Tagatose 6-phosphate + ATP <=> D-Tagatose 1,6-bisphosphate + ADP (R03236, EC 2.7.1.11). Catalysed by ATP-dependent phosphofructokinase / diphosphate-dependent phosphofructokinase: Selin_0862.
* sn-Glycerol 3-phosphate <=> Glycerone phosphate. sn-Glycerol 3-phosphate + NAD+ <=> Glycerone phosphate + NADH + H+ (R00842, EC 1.1.1.94). Catalysed by glycerol-3-phosphate dehydrogenase (NAD(P)+): Selin_1822.
* sn-Glycerol 3-phosphate <=> Glycerone phosphate. sn-Glycerol 3-phosphate + NADP+ <=> Glycerone phosphate + NADPH + H+ (R00844, EC 1.1.1.94). Catalysed by glycerol-3-phosphate dehydrogenase (NAD(P)+): Selin_1822.
* sn-Glycerol 3-phosphate <=> 1-Acyl-sn-glycerol 3-phosphate. Acyl phosphate + sn-Glycerol 3-phosphate <=> 1-Acyl-sn-glycerol 3-phosphate + Orthophosphate (R12241, EC 2.3.1.275). Catalysed by acyl phosphate:glycerol-3-phosphate acyltransferase: Selin_2574.
* 1,2-Diacyl-sn-glycerol <=> Phosphatidate. ATP + 1,2-Diacyl-sn-glycerol <=> ADP + Phosphatidate (R02240, EC 2.7.1.107). Catalysed by diacylglycerol kinase (ATP): Selin_1024.
* CDP-diacylglycerol <=> Phosphatidylglycerophosphate. CDP-diacylglycerol + sn-Glycerol 3-phosphate <=> CMP + Phosphatidylglycerophosphate (R01801, EC 2.7.8.5). Catalysed by CDP-diacylglycerol---glycerol-3-phosphate 3-phosphatidyltransferase: Selin_2334.
* Phosphatidylglycerophosphate <=> Phosphatidylglycerol. Phosphatidylglycerophosphate + H2O <=> Phosphatidylglycerol + Orthophosphate (R02029, EC 3.1.3.27). Catalysed by phosphatidylglycerophosphatase A: Selin_1818.
* D-Glucose 6-phosphate <=> D-Fructose 6-phosphate (R00771, EC 5.3.1.9). Catalysed by glucose-6-phosphate isomerase: Selin_1312.
* Tetrathionate <=> Thiosulfate. Tetrathionate + 2 e- <=> 2 Thiosulfate (R10150). Catalysed by tetrathionate reductase subunit C: Selin_2494.
* L-Fuculose 1-phosphate <=> Glycerone phosphate. L-Fuculose 1-phosphate <=> Glycerone phosphate + (S)-Lactaldehyde (R02262, EC 4.1.2.17). Catalysed by L-fuculose-phosphate aldolase: Selin_2508.
* ITP <=> IMP. ITP + H2O <=> IMP + Diphosphate (R00720, EC 3.6.1.66, 3.6.1.8). Catalysed by nucleoside triphosphate diphosphatase: Selin_1641.
* Deoxycytidine <=> dCMP. dCMP + H2O <=> Deoxycytidine + Orthophosphate (R01664, EC 3.1.3.5). Catalysed by 5'/3'-nucleotidase: Selin_1076.
* (R)-S-Lactoylglutathione <=> (R)-Lactate. (R)-S-Lactoylglutathione + H2O <=> Glutathione + (R)-Lactate (R01736, EC 3.1.2.6). Catalysed by hydroxyacylglutathione hydrolase: Selin_1884, Selin_2499.
* Nicotinamide-beta-riboside <=> Nicotinamide D-ribonucleotide. Nicotinamide D-ribonucleotide + H2O <=> Nicotinamide-beta-riboside + Orthophosphate (R02323, EC 3.1.3.5). Catalysed by 5'/3'-nucleotidase: Selin_1076.
* Nicotinamide D-ribonucleotide <=> NAD+. NAD+ + H2O <=> AMP + Nicotinamide D-ribonucleotide (R00103, EC 3.6.1.9). Catalysed by nucleoside triphosphate diphosphatase: Selin_1641.
* Nicotinamide D-ribonucleotide <=> NAD+. ATP + Nicotinamide D-ribonucleotide <=> Diphosphate + NAD+ (R00137, EC 2.7.7.18). Catalysed by nicotinate-nucleotide adenylyltransferase: Selin_1165.
* Deoxyuridine <=> dUMP. dUMP + H2O <=> Deoxyuridine + Orthophosphate (R02102, EC 3.1.3.5). Catalysed by 5'/3'-nucleotidase: Selin_1076.
* (R)-S-Lactoylglutathione <=> Methylglyoxal. (R)-S-Lactoylglutathione <=> Glutathione + Methylglyoxal (R02530, EC 4.4.1.5). Catalysed by lactoylglutathione lyase: Selin_0148.
* beta-D-Fructose 6-phosphate <=> alpha-D-Glucose 6-phosphate. alpha-D-Glucose 6-phosphate <=> beta-D-Fructose 6-phosphate (R02740, EC 5.3.1.9). Catalysed by glucose-6-phosphate isomerase: Selin_1312.
* 3-Oxoacyl-[acyl-carrier protein] <=> (3R)-3-Hydroxyacyl-[acyl-carrier protein]. (3R)-3-Hydroxyacyl-[acyl-carrier protein] + NADP+ <=> 3-Oxoacyl-[acyl-carrier protein] + NADPH + H+ (R02767, EC 1.1.1.100). Catalysed by 3-oxoacyl-[acyl-carrier protein] reductase: Selin_0580.
* (3R)-3-Hydroxyacyl-[acyl-carrier protein] <=> trans-2,3-Dehydroacyl-[acyl-carrier protein]. (3R)-3-Hydroxyacyl-[acyl-carrier protein] <=> trans-2,3-Dehydroacyl-[acyl-carrier protein] + H2O (R10208, EC 4.2.1.59). Catalysed by 3-hydroxyacyl-[acyl-carrier-protein] dehydratase: Selin_0491.
* UDP-N-acetylmuramoyl-L-alanine <=> UDP-N-acetylmuramoyl-L-alanyl-D-glutamate. ATP + UDP-N-acetylmuramoyl-L-alanine + D-Glutamate <=> ADP + Orthophosphate + UDP-N-acetylmuramoyl-L-alanyl-D-glutamate (R02783, EC 6.3.2.9). Catalysed by UDP-N-acetylmuramoylalanine--D-glutamate ligase: Selin_0429.
* UDPMurNAc(oyl-L-Ala-D-gamma-Glu-L-Lys-D-Ala-D-Ala) <=> MurAc(oyl-L-Ala-D-gamma-Glu-L-Lys-D-Ala-D-Ala)-diphospho-undecaprenol. UDPMurNAc(oyl-L-Ala-D-gamma-Glu-L-Lys-D-Ala-D-Ala) + di-trans,poly-cis-Undecaprenyl phosphate <=> UMP + MurAc(oyl-L-Ala-D-gamma-Glu-L-Lys-D-Ala-D-Ala)-diphospho-undecaprenol (R05629, EC 2.7.8.13). Catalysed by phospho-N-acetylmuramoyl-pentapeptide-transferase: Selin_0428.
* MurAc(oyl-L-Ala-D-gamma-Glu-L-Lys-D-Ala-D-Ala)-diphospho-undecaprenol <=> Undecaprenyl-diphospho-N-acetylmuramoyl-(N-acetylglucosamine)-L-alanyl-gamma-D-glutamyl-L-lysyl-D-alanyl-D-alanine. MurAc(oyl-L-Ala-D-gamma-Glu-L-Lys-D-Ala-D-Ala)-diphospho-undecaprenol + UDP-N-acetyl-alpha-D-glucosamine <=> Undecaprenyl-diphospho-N-acetylmuramoyl-(N-acetylglucosamine)-L-alanyl-gamma-D-glutamyl-L-lysyl-D-alanyl-D-alanine + UDP (R05662, EC 2.4.1.227). Catalysed by UDP-N-acetylglucosamine--N-acetylmuramyl-(pentapeptide) pyrophosphoryl-undecaprenol N-acetylglucosamine transferase: Selin_0431.
* Pantetheine <=> Pantetheine 4'-phosphate. ATP + Pantetheine <=> ADP + Pantetheine 4'-phosphate (R02971, EC 2.7.1.33). Catalysed by type III pantothenate kinase: Selin_0101.
* UDP-N-acetylmuramoyl-L-alanine <=> UDP-N-acetylmuramate. ATP + UDP-N-acetylmuramate + L-Alanine <=> ADP + Orthophosphate + UDP-N-acetylmuramoyl-L-alanine (R03193, EC 6.3.2.8). Catalysed by UDP-N-acetylmuramate--alanine ligase: Selin_0651.
* 3'-AMP <=> Adenosine. 3'-AMP + H2O <=> Adenosine + Orthophosphate (R01562, EC 3.1.3.6). Catalysed by 5'/3'-nucleotidase: Selin_1076.
* 3'-UMP <=> Uridine. 3'-UMP + H2O <=> Uridine + Orthophosphate (R01877, EC 3.1.3.6). Catalysed by 5'/3'-nucleotidase: Selin_1076.
* Carbamate <=> Carbamoyl phosphate. ATP + Carbamate <=> ADP + Carbamoyl phosphate (R01395, EC 6.3.5.5). Catalysed by carbamoyl-phosphate synthase large subunit: Selin_0159; carbamoyl-phosphate synthase small subunit: Selin_2051.
* D-Allose 6-phosphate <=> D-Allulose 6-phosphate (R09030, EC 5.3.1.6). Catalysed by ribose 5-phosphate isomerase B: Selin_0459.
* Hydrogen selenide <=> Selenophosphoric acid. ATP + Hydrogen selenide + H2O <=> AMP + Selenophosphoric acid + Orthophosphate (R03595, EC 2.7.9.3). Catalysed by selenide, water dikinase: Selin_0996.
* Glutaminyl-tRNA <=> L-Glutamyl-tRNA(Gln). Glutaminyl-tRNA + L-Glutamate + Orthophosphate + ADP <=> L-Glutamyl-tRNA(Gln) + L-Glutamine + ATP + H2O (R03905, EC 6.3.5.7). Catalysed by aspartyl-tRNA(Asn)/glutamyl-tRNA(Gln) amidotransferase subunit A: Selin_1827; aspartyl-tRNA(Asn)/glutamyl-tRNA(Gln) amidotransferase subunit B: Selin_0469; aspartyl-tRNA(Asn)/glutamyl-tRNA(Gln) amidotransferase subunit C: Selin_1826.
* L-Glutamyl-tRNA(Gln) <=> L-Glutamate. ATP + L-Glutamate + tRNA(Gln) <=> AMP + Diphosphate + L-Glutamyl-tRNA(Gln) (R03651, EC 6.1.1.24). Catalysed by nondiscriminating glutamyl-tRNA synthetase: Selin_0902.
* 3'-CMP <=> Cytidine. 3'-CMP + H2O <=> Cytidine + Orthophosphate (R02370, EC 3.1.3.6). Catalysed by 5'/3'-nucleotidase: Selin_1076.
* 2-Methylbut-2-enoyl-CoA <=> (S)-2-Methylbutanoyl-CoA. (S)-2-Methylbutanoyl-CoA + Acceptor <=> 2-Methylbut-2-enoyl-CoA + Reduced acceptor (R03172, EC 1.3.8.1). Catalysed by butyryl-CoA dehydrogenase: Selin_1396.
* L-Selenomethionine <=> Selenomethionyl-tRNA(Met). ATP + L-Selenomethionine + tRNA(Met) <=> AMP + Diphosphate + Selenomethionyl-tRNA(Met) (R04773, EC 6.1.1.10). Catalysed by methionyl-tRNA synthetase: Selin_0559.
* Guanosine 3'-phosphate <=> Guanosine. Guanosine 3'-phosphate + H2O <=> Guanosine + Orthophosphate (R02148, EC 3.1.3.6). Catalysed by 5'/3'-nucleotidase: Selin_1076.
* (S)-2-Aminobutanoate <=> 2-Oxobutanoate. (S)-2-Aminobutanoate + 2-Oxoglutarate <=> 2-Oxobutanoate + L-Glutamate (R10991, EC 2.6.1.42). Catalysed by branched-chain amino acid aminotransferase: Selin_1615.
* H. pylori KDO2-lipid IVA <=> Stearoyl-KDO2-lipid IVA. Octadecanoyl-[acyl-carrier protein] + H. pylori KDO2-lipid IVA <=> Stearoyl-KDO2-lipid IVA + Acyl-carrier protein (R12193, EC 2.3.1.-). Catalysed by Kdo2-lipid IVA lauroyltransferase/acyltransferase: Selin_1022.
* Acyl-[acyl-carrier protein] <=> Acyl phosphate. Acyl-[acyl-carrier protein] + Orthophosphate <=> Acyl phosphate + Acyl-carrier protein (R12240, EC 2.3.1.274). Catalysed by phosphate acyltransferase: Selin_0583.

[Other genes on the map]
* Selin_2142: cytochrome c oxidase, cbb3-type, subunit II [K00405]
* Selin_2144: cytochrome c class I [K00406]
* Selin_0756: ATP synthase F0, A subunit [K02108]
* Selin_2244: H+transporting two-sector ATPase B/B' subunit [K02109]
* Selin_2245: H+transporting two-sector ATPase B/B' subunit [K02109]
* Selin_0757: ATP synthase F0, C subunit [K02110]
* Selin_2247: ATP synthase F1, alpha subunit [K02111; EC 7.1.2.2, 7.2.2.1]
* Selin_2249: ATP synthase F1, beta subunit [K02112; EC 7.1.2.2, 7.2.2.1]
* Selin_2246: ATP synthase F1, delta subunit [K02113]
* Selin_2250: ATP synthase F1, epsilon subunit [K02114]
* Selin_2248: ATP synthase F1, gamma subunit [K02115]
* Selin_0540: glycosyl transferase family 9 [K02843; EC 2.4.99.24]
* Selin_0541: glycosyl transferase family 9 [K02843; EC 2.4.99.24]
* Selin_2045: Peptidoglycan glycosyltransferase [K03587; EC 3.4.16.4]
* Selin_1379: penicillin-binding protein, 1A family [K05366; EC 2.4.99.28, 3.4.16.4]
* Selin_0087: penicillin-binding protein 2 [K05515; EC 3.4.16.4]
* Selin_1310: Serine-type D-Ala-D-Ala carboxypeptidase [K07258; EC 3.4.16.4]

[Modules complete in this genome]
* Lysine biosynthesis, DAP dehydrogenase pathway, aspartate => lysine (M00526)
* Valine/isoleucine biosynthesis, pyruvate => valine / 2-oxobutanoate => isoleucine (M00019)
* Histidine biosynthesis, PRPP => histidine (M00026)
* Ornithine biosynthesis, glutamate => ornithine (M00028)
* Adenine ribonucleotide biosynthesis, IMP => ADP,ATP (M00049)
* Ectoine biosynthesis, aspartate => ectoine (M00033)
* beta-Oxidation, acyl-CoA synthesis (M00086)
* ADP-LDmanHep biosynthesis, sedoheptulose-7P => ADP-LDmanHep (M00064)
* Citrate cycle, first carbon oxidation, oxaloacetate => 2-oxoglutarate (M00010)
* Citrate cycle, second carbon oxidation, 2-oxoglutarate => oxaloacetate (M00011)
* Glycolysis, core module involving three-carbon compounds (M00002)
* Gluconeogenesis, oxaloacetate => fructose-6P (M00003)
* Pantothenate biosynthesis, valine/L-aspartate => pantothenate (M00119)
* Pentose phosphate pathway, non-oxidative phase, fructose-6P => ribose-5P (M00007)
* Lysine biosynthesis, succinyl-DAP pathway, aspartate => lysine (M00016)
* Coenzyme A biosynthesis, pantothenate => CoA (M00120)
* Biotin biosynthesis, pimeloyl-ACP/CoA => biotin (M00123)
* Isoleucine biosynthesis, threonine => 2-oxobutanoate => isoleucine (M00570)
* F-type ATPase, prokaryotes and chloroplasts (M00157)
* Phosphate acetyltransferase-acetate kinase pathway, acetyl-CoA => acetate (M00579)
* Leucine biosynthesis, 2-oxoisovalerate => 2-oxoisocaproate (M00432)
* Phosphatidylethanolamine (PE) biosynthesis, PA => PS => PE (M00093)
* CAM (Crassulacean acid metabolism), light (M00169)
* Arginine biosynthesis, ornithine => arginine (M00844)
* dTDP-L-Rha biosynthesis, Glc-1P => dTDP-L-Rha (M00793)
* UDP-GlcNAc biosynthesis, prokaryotes, Fru-6P => UDP-GlcNAc (M00909)
* UDP-MurNAc biosynthesis, Fru-6P => UDP-MurNAc (M00995)
* PreQ1 biosynthesis, GTP => 7-Aminomethyl-7-deazaguanine (M00988)
* GDP-6-deoxy-Tal biosynthesis, GDP-Man => GDP-6-deoxy-Tal (M01019)

[Related pathways]
* Glycolysis / Gluconeogenesis; Citrate cycle (TCA cycle); Pentose phosphate pathway; Pentose and glucuronate interconversions; Fructose and mannose metabolism; Galactose metabolism; Ascorbate and aldarate metabolism; Fatty acid biosynthesis; Fatty acid degradation; Ubiquinone and other terpenoid-quinone biosynthesis; Oxidative phosphorylation; Arginine biosynthesis; Purine metabolism; Pyrimidine metabolism; Alanine, aspartate and glutamate metabolism; Glycine, serine and threonine metabolism; Monobactam biosynthesis; Cysteine and methionine metabolism; Valine, leucine and isoleucine degradation; Valine, leucine and isoleucine biosynthesis; Lysine biosynthesis; Lysine degradation; Arginine and proline metabolism; Carbapenem biosynthesis; Histidine metabolism; Tyrosine metabolism; Phenylalanine metabolism; Benzoate degradation; Tryptophan metabolism; Phenylalanine, tyrosine and tryptophan biosynthesis; Novobiocin biosynthesis; beta-Alanine metabolism; Taurine and hypotaurine metabolism; Selenocompound metabolism; D-Amino acid metabolism; Glutathione metabolism; Starch and sucrose metabolism; Amino sugar and nucleotide sugar metabolism; Streptomycin biosynthesis; Polyketide sugar unit biosynthesis; Acarbose and validamycin biosynthesis; Lipopolysaccharide biosynthesis; O-Antigen nucleotide sugar biosynthesis; Exopolysaccharide biosynthesis; Peptidoglycan biosynthesis; Teichoic acid biosynthesis; Glycerolipid metabolism; Inositol phosphate metabolism; Glycerophospholipid metabolism; alpha-Linolenic acid metabolism; Pyruvate metabolism; Aminobenzoate degradation; Glyoxylate and dicarboxylate metabolism; Nitrotoluene degradation; Propanoate metabolism; Butanoate metabolism; C5-Branched dibasic acid metabolism; One carbon pool by folate; Methane metabolism; Carbon fixation by Calvin cycle; Other carbon fixation pathways; Thiamine metabolism; Riboflavin metabolism; Vitamin B6 metabolism; Nicotinate and nicotinamide metabolism; Pantothenate and CoA biosynthesis; Biotin metabolism; Lipoic acid metabolism; Folate biosynthesis; Porphyrin metabolism; Terpenoid backbone biosynthesis; Pinene, camphor and geraniol degradation; Nitrogen metabolism; Sulfur metabolism
